# Biosynthesis of cofactors - Segniliparus rotundus
KEGG pathway srt01240
Organism: Segniliparus rotundus (Prokaryotes > Bacteria > Actinomycetota > Segniliparus)
The steps and any description are KEGG's general ones. This genome's genes are matched to them by orthology.
Class: Pathway map

## Heme biosynthesis, bacteria, glutamyl-tRNA => coproporphyrin III => heme (module M00926, complete in this genome)
1. L-Glutamyl-tRNA(Glu) => (S)-4-Amino-5-oxopentanoate. L-Glutamyl-tRNA(Glu) + NADPH + H+ <=> (S)-4-Amino-5-oxopentanoate + tRNA(Glu) + NADP+ (R04109, EC 1.2.1.70). Catalysed by glutamyl-tRNA reductase: Srot_1642.
2. (S)-4-Amino-5-oxopentanoate => 5-Aminolevulinate. 5-Aminolevulinate <=> (S)-4-Amino-5-oxopentanoate (R02272, EC 5.4.3.8). Catalysed by glutamate-1-semialdehyde 2,1-aminomutase: Srot_1696.
3. 5-Aminolevulinate => Porphobilinogen. 2 5-Aminolevulinate <=> Porphobilinogen + 2 H2O (R00036, EC 4.2.1.24). Catalysed by porphobilinogen synthase: Srot_1645.
4. Porphobilinogen => Hydroxymethylbilane. 4 Porphobilinogen + H2O <=> Hydroxymethylbilane + 4 Ammonia (R00084, EC 2.5.1.61). Catalysed by hydroxymethylbilane synthase: Srot_1643.
5. Hydroxymethylbilane => Uroporphyrinogen III. Hydroxymethylbilane <=> Uroporphyrinogen III + H2O (R03165, EC 4.2.1.75). Catalysed by uroporphyrinogen-III synthase: Srot_0558; uroporphyrinogen III methyltransferase / synthase: Srot_1644.
6. Uroporphyrinogen III => Coproporphyrinogen III. Uroporphyrinogen III <=> Coproporphyrinogen III + 4 CO2 (R03197, EC 4.1.1.37). Catalysed by uroporphyrinogen decarboxylase: Srot_1919.
7. Coproporphyrinogen III => Coproporphyrin III. Coproporphyrinogen III + 3 Oxygen <=> Coproporphyrin III + 3 Hydrogen peroxide (R04178, EC 1.3.3.15). Catalysed by protoporphyrinogen/coproporphyrinogen III oxidase: Srot_1918.
8. Coproporphyrin III => Fe-coproporphyrin III. Fe-coproporphyrin III + 2 H+ <=> Coproporphyrin III + Fe2+ (R11329, EC 4.99.1.9). Catalysed by protoporphyrin/coproporphyrin ferrochelatase: Srot_2522.
9. Fe-coproporphyrin III => Heme. Fe-coproporphyrin III + 2 Hydrogen peroxide <=> Heme + 2 CO2 + 4 H2O (R11522, EC 1.3.98.5). Catalysed by hydrogen peroxide-dependent heme synthase: Srot_1917.

## Siroheme biosynthesis, glutamyl-tRNA => siroheme (module M00846, complete in this genome)
1. L-Glutamyl-tRNA(Glu) => (S)-4-Amino-5-oxopentanoate. Reaction R04109 (Srot_1642), as in step 1 of module M00926.
2. (S)-4-Amino-5-oxopentanoate => 5-Aminolevulinate. Reaction R02272 (Srot_1696), as in step 2 of module M00926.
3. 5-Aminolevulinate => Porphobilinogen. Reaction R00036 (Srot_1645), as in step 3 of module M00926.
4. Porphobilinogen => Hydroxymethylbilane. Reaction R00084 (Srot_1643), as in step 4 of module M00926.
5. Hydroxymethylbilane => Uroporphyrinogen III. Reaction R03165 (Srot_0558, Srot_1644), as in step 5 of module M00926.
6. Uroporphyrinogen III => Precorrin 2. 2 S-Adenosyl-L-methionine + Uroporphyrinogen III <=> 2 S-Adenosyl-L-homocysteine + Precorrin 2 (R03194, EC 2.1.1.107). Catalysed by uroporphyrin-III C-methyltransferase / precorrin-2 dehydrogenase / sirohydrochlorin ferrochelatase: Srot_1863; uroporphyrinogen III methyltransferase / synthase: Srot_1644.
7. Precorrin 2 => Sirohydrochlorin. Precorrin 2 + NAD+ <=> Sirohydrochlorin + NADH + H+ (R03947, EC 1.3.1.76). Catalysed by uroporphyrin-III C-methyltransferase / precorrin-2 dehydrogenase / sirohydrochlorin ferrochelatase: Srot_1863.
8. Sirohydrochlorin => Siroheme. Siroheme + 2 H+ <=> Fe2+ + Sirohydrochlorin (R02864, EC 4.99.1.4). Catalysed by uroporphyrin-III C-methyltransferase / precorrin-2 dehydrogenase / sirohydrochlorin ferrochelatase: Srot_1863.

## Tetrahydrofolate biosynthesis, GTP => THF (module M00126, complete in this genome)
1. GTP => Formamidopyrimidine nucleoside triphosphate. GTP + H2O <=> Formamidopyrimidine nucleoside triphosphate (R00428, EC 3.5.4.16). Catalysed by GTP cyclohydrolase IA: Srot_0421.
2. Formamidopyrimidine nucleoside triphosphate => 2,5-Diaminopyrimidine nucleoside triphosphate. Formamidopyrimidine nucleoside triphosphate + H2O <=> 2,5-Diaminopyrimidine nucleoside triphosphate + Formate (R05046, EC 3.5.4.16). Catalysed by GTP cyclohydrolase IA: Srot_0421.
3. 2,5-Diaminopyrimidine nucleoside triphosphate <=> 2,5-Diamino-6-(5'-triphosphoryl-3',4'-trihydroxy-2'-oxopentyl)-amino-4-oxopyrimidine (R05048, EC 3.5.4.16). Catalysed by GTP cyclohydrolase IA: Srot_0421.
4. 2,5-Diamino-6-(5'-triphosphoryl-3',4'-trihydroxy-2'-oxopentyl)-amino-4-oxopyrimidine => 7,8-Dihydroneopterin 3'-triphosphate. 7,8-Dihydroneopterin 3'-triphosphate + H2O <=> 2,5-Diamino-6-(5'-triphosphoryl-3',4'-trihydroxy-2'-oxopentyl)-amino-4-oxopyrimidine (R04639, EC 3.5.4.16). Catalysed by GTP cyclohydrolase IA: Srot_0421.
5. 7,8-Dihydroneopterin 3'-triphosphate => Dihydroneopterin phosphate. Reaction R04638. No gene is listed for this step.
6. Dihydroneopterin phosphate => 7,8-Dihydroneopterin. Reaction R04621. No gene is listed for this step.
- Alternative to steps 5-6: 7,8-Dihydroneopterin 3'-triphosphate => 7,8-Dihydroneopterin. 7,8-Dihydroneopterin 3'-triphosphate + 3 H2O <=> 7,8-Dihydroneopterin + 3 Orthophosphate (R04620, EC 3.1.3.1). Catalysed by alkaline phosphatase D: Srot_2556.
7. 7,8-Dihydroneopterin => 6-(Hydroxymethyl)-7,8-dihydropterin. 7,8-Dihydroneopterin <=> Glycolaldehyde + 6-(Hydroxymethyl)-7,8-dihydropterin (R03504, EC 4.1.2.25). Catalysed by 7,8-dihydroneopterin aldolase/epimerase/oxygenase: Srot_0423.
8. 6-(Hydroxymethyl)-7,8-dihydropterin => 6-Hydroxymethyl-7,8-dihydropterin diphosphate. ATP + 6-(Hydroxymethyl)-7,8-dihydropterin <=> AMP + 6-Hydroxymethyl-7,8-dihydropterin diphosphate (R03503, EC 2.7.6.3). Catalysed by 2-amino-4-hydroxy-6-hydroxymethyldihydropteridine diphosphokinase: Srot_0424.
9. From the product of step 7: 6-(Hydroxymethyl)-7,8-dihydropterin => Dihydropteroate. 6-(Hydroxymethyl)-7,8-dihydropterin + 4-Aminobenzoate <=> Dihydropteroate + H2O (R03066, EC 2.5.1.15). Catalysed by dihydropteroate synthase: Srot_0422.
10. From the product of step 8: 6-Hydroxymethyl-7,8-dihydropterin diphosphate => Dihydropteroate. 6-Hydroxymethyl-7,8-dihydropterin diphosphate + 4-Aminobenzoate <=> Diphosphate + Dihydropteroate (R03067, EC 2.5.1.15). Catalysed by dihydropteroate synthase: Srot_0422.
11. Dihydropteroate => Dihydrofolate. ATP + Dihydropteroate + L-Glutamate <=> ADP + Orthophosphate + Dihydrofolate (R02237, EC 6.3.2.12, 6.3.2.17). Catalysed by dihydrofolate synthase / folylpolyglutamate synthase: Srot_1759.
12. Dihydrofolate <=> Tetrahydrofolate. Tetrahydrofolate + NAD+ <=> Dihydrofolate + NADH + H+ (R00936, EC 1.5.1.3). Catalysed by dihydrofolate reductase: Srot_1991. Alternatively: Tetrahydrofolate + NADP+ <=> Dihydrofolate + NADPH + H+ (R00939, EC 1.5.1.3). Catalysed by dihydrofolate reductase: Srot_1991.

## Pyrimidine ribonucleotide biosynthesis, UMP => UDP/UTP,CDP/CTP (module M00052, complete in this genome)
1. UMP <=> UDP. ATP + UMP <=> ADP + UDP (R00158, EC 2.7.4.22). Catalysed by uridylate kinase: Srot_2664.
2. UDP <=> UTP. ATP + UDP <=> ADP + UTP (R00156, EC 2.7.4.6). Catalysed by nucleoside-diphosphate kinase: Srot_1757.
3. UTP => CTP. ATP + UTP + Ammonia <=> ADP + Orthophosphate + CTP (R00571, EC 6.3.4.2). Catalysed by CTP synthase: Srot_2546. Alternatively: ATP + UTP + L-Glutamine + H2O <=> ADP + Orthophosphate + CTP + L-Glutamate (R00573, EC 6.3.4.2). Catalysed by CTP synthase: Srot_2546.
4. CTP <=> CDP. ATP + CDP <=> ADP + CTP (R00570, EC 2.7.4.6). Catalysed by nucleoside-diphosphate kinase: Srot_1757.

## Coenzyme A biosynthesis, pantothenate => CoA (module M00120, complete in this genome)
1. Pantothenate => D-4'-Phosphopantothenate. ATP + Pantothenate <=> ADP + D-4'-Phosphopantothenate (R03018, EC 2.7.1.33). Catalysed by type I pantothenate kinase: Srot_2594; type III pantothenate kinase: Srot_0429.
2. D-4'-Phosphopantothenate => (R)-4'-Phosphopantothenoyl-L-cysteine. CTP + D-4'-Phosphopantothenate + L-Cysteine <=> CMP + Diphosphate + (R)-4'-Phosphopantothenoyl-L-cysteine (R04231, EC 6.3.2.5). Catalysed by phosphopantothenoylcysteine decarboxylase / phosphopantothenate---cysteine ligase: Srot_2294.
3. (R)-4'-Phosphopantothenoyl-L-cysteine => Pantetheine 4'-phosphate. (R)-4'-Phosphopantothenoyl-L-cysteine <=> Pantetheine 4'-phosphate + CO2 (R03269, EC 4.1.1.36). Catalysed by phosphopantothenoylcysteine decarboxylase / phosphopantothenate---cysteine ligase: Srot_2294.
4. Pantetheine 4'-phosphate => Dephospho-CoA. ATP + Pantetheine 4'-phosphate <=> Diphosphate + Dephospho-CoA (R03035, EC 2.7.7.3). Catalysed by pantetheine-phosphate adenylyltransferase: Srot_2784.
5. Dephospho-CoA => CoA. ATP + Dephospho-CoA <=> ADP + CoA (R00130, EC 2.7.1.24). Catalysed by dephospho-CoA kinase: Srot_0663.

## Biotin biosynthesis, pimeloyl-ACP/CoA => biotin (module M00123, complete in this genome)
1. Pimeloyl-[acyl-carrier protein] => 8-Amino-7-oxononanoate. Pimeloyl-[acyl-carrier protein] + L-Alanine <=> 8-Amino-7-oxononanoate + Acyl-carrier protein + CO2 (R10124, EC 2.3.1.47). Catalysed by 8-amino-7-oxononanoate synthase: Srot_0704.
2. New starting compound: Pimeloyl-CoA => 8-Amino-7-oxononanoate. Pimeloyl-CoA + L-Alanine <=> 8-Amino-7-oxononanoate + CoA + CO2 (R03210, EC 2.3.1.47). Catalysed by 8-amino-7-oxononanoate synthase: Srot_0704.
3. 8-Amino-7-oxononanoate => 7,8-Diaminononanoate. S-Adenosyl-L-methionine + 8-Amino-7-oxononanoate <=> S-Adenosyl-4-methylthio-2-oxobutanoate + 7,8-Diaminononanoate (R03231, EC 2.6.1.62). Catalysed by adenosylmethionine---8-amino-7-oxononanoate aminotransferase: Srot_1128.
4. 7,8-Diaminononanoate => Dethiobiotin. ATP + 7,8-Diaminononanoate + CO2 <=> ADP + Orthophosphate + Dethiobiotin (R03182, EC 6.3.3.3). Catalysed by dethiobiotin synthetase: Srot_0705.
5. Dethiobiotin => Biotin. Dethiobiotin + Sulfur donor + 2 S-Adenosyl-L-methionine + 2 e- + 2 H+ <=> Biotin + 2 L-Methionine + 2 5'-Deoxyadenosine (R01078, EC 2.8.1.6). Catalysed by biotin synthase: Srot_0706.

## Adenine ribonucleotide biosynthesis, IMP => ADP,ATP (module M00049, complete in this genome)
1. IMP => N6-(1,2-Dicarboxyethyl)-AMP. GTP + IMP + L-Aspartate <=> GDP + Orthophosphate + N6-(1,2-Dicarboxyethyl)-AMP (R01135, EC 6.3.4.4). Catalysed by adenylosuccinate synthase: Srot_1620.
2. N6-(1,2-Dicarboxyethyl)-AMP => AMP. N6-(1,2-Dicarboxyethyl)-AMP <=> Fumarate + AMP (R01083, EC 4.3.2.2). Catalysed by adenylosuccinate lyase: Srot_0145.
3. AMP => ADP. ATP + AMP <=> 2 ADP (R00127, EC 2.7.4.3). Catalysed by adenylate kinase: Srot_2889.
4. ADP => ATP. ATP + NDP <=> ADP + Nucleoside triphosphate (R00331, EC 2.7.4.6). Catalysed by nucleoside-diphosphate kinase: Srot_1757.

## Lipoic acid biosynthesis, plants and bacteria, octanoyl-ACP => dihydrolipoyl-E2/H (module M00881, complete in this genome)
1. Octanoyl-[acp] => [Lipoyl-carrier protein E2]-N6-octanoyl-L-lysine. Octanoyl-[acp] + Lipoyl-carrier protein E2 <=> [Lipoyl-carrier protein E2]-N6-octanoyl-L-lysine + Acyl-carrier protein (R12427, EC 2.3.1.181). Catalysed by lipoyl(octanoyl) transferase: Srot_2232.
2. [Lipoyl-carrier protein E2]-N6-octanoyl-L-lysine => Enzyme N6-(dihydrolipoyl)lysine. [Lipoyl-carrier protein E2]-N6-octanoyl-L-lysine + [Fe-S] cluster scaffold protein carrying a [4Fe-4S]2+ cluster + 2 S-Adenosyl-L-methionine + 2 Reduced [2Fe-2S] ferredoxin + 8 H+ <=> Enzyme N6-(dihydrolipoyl)lysine + [Fe-S] cluster scaffold protein + 2 Hydrogen sulfide + 4 Fe2+ + 2 L-Methionine + 2 5'-Deoxyadenosine + 2 Oxidized [2Fe-2S] ferredoxin (R12423, EC 2.8.1.8). Catalysed by lipoyl synthase: Srot_2235.
3. From the substrate of step 1: Octanoyl-[acp] => [Glycine cleavage system H]-N6-octanoyl-L-lysine. Octanoyl-[acp] + Glycine cleavage system H <=> [Glycine cleavage system H]-N6-octanoyl-L-lysine + Acyl-carrier protein (R12428, EC 2.3.1.181). Catalysed by lipoyl(octanoyl) transferase: Srot_2232.
4. [Glycine cleavage system H]-N6-octanoyl-L-lysine => Dihydrolipoylprotein. [Glycine cleavage system H]-N6-octanoyl-L-lysine + [Fe-S] cluster scaffold protein carrying a [4Fe-4S]2+ cluster + 2 S-Adenosyl-L-methionine + 2 Reduced [2Fe-2S] ferredoxin + 8 H+ <=> Dihydrolipoylprotein + [Fe-S] cluster scaffold protein + 2 Hydrogen sulfide + 4 Fe2+ + 2 L-Methionine + 2 5'-Deoxyadenosine + 2 Oxidized [2Fe-2S] ferredoxin (R12424, EC 2.8.1.8). Catalysed by lipoyl synthase: Srot_2235.

## Heme biosynthesis, plants and bacteria, glutamate => heme (module M00121, partly present)
1. L-Glutamate => L-Glutamyl-tRNA(Glu). tRNA(Glu) + L-Glutamate + ATP <=> L-Glutamyl-tRNA(Glu) + Diphosphate + AMP (R05578, EC 6.1.1.17). Catalysed by glutamyl-tRNA synthetase: Srot_0847, Srot_2064.
2. L-Glutamyl-tRNA(Glu) => (S)-4-Amino-5-oxopentanoate. Reaction R04109 (Srot_1642), as in step 1 of module M00926.
3. (S)-4-Amino-5-oxopentanoate => 5-Aminolevulinate. Reaction R02272 (Srot_1696), as in step 2 of module M00926.
4. 5-Aminolevulinate => Porphobilinogen. Reaction R00036 (Srot_1645), as in step 3 of module M00926.
5. Porphobilinogen => Hydroxymethylbilane. Reaction R00084 (Srot_1643), as in step 4 of module M00926.
6. Hydroxymethylbilane => Uroporphyrinogen III. Reaction R03165 (Srot_0558, Srot_1644), as in step 5 of module M00926.
7. Uroporphyrinogen III => Coproporphyrinogen III. Reaction R03197 (Srot_1919), as in step 6 of module M00926.
8. Coproporphyrinogen III => Protoporphyrinogen IX. Reaction R03220 or R06895. No gene is listed for this step.
9. Protoporphyrinogen IX => Protoporphyrin. Protoporphyrinogen IX + 3 Oxygen <=> Protoporphyrin + 3 Hydrogen peroxide (R03222, EC 1.3.3.4). Catalysed by protoporphyrinogen/coproporphyrinogen III oxidase: Srot_1918.
10. Protoporphyrin => Heme. Protoporphyrin + Fe2+ <=> Heme + 2 H+ (R00310, EC 4.98.1.1). Catalysed by protoporphyrin/coproporphyrin ferrochelatase: Srot_2522.

## Riboflavin biosynthesis, plants and bacteria, GTP => riboflavin/FMN/FAD (module M00125, partly present)
1. GTP => 2,5-Diamino-6-(5-phospho-D-ribosylamino)pyrimidin-4(3H)-one. GTP + 4 H2O <=> Formate + 2,5-Diamino-6-(5-phospho-D-ribosylamino)pyrimidin-4(3H)-one + 2 Orthophosphate (R00425, EC 3.5.4.25). Catalysed by 3,4-dihydroxy 2-butanone 4-phosphate synthase / GTP cyclohydrolase II: Srot_2650.
2. 2,5-Diamino-6-(5-phospho-D-ribosylamino)pyrimidin-4(3H)-one => 5-Amino-6-(5'-phosphoribosylamino)uracil. 2,5-Diamino-6-(5-phospho-D-ribosylamino)pyrimidin-4(3H)-one + H2O <=> 5-Amino-6-(5'-phosphoribosylamino)uracil + Ammonia (R03459, EC 3.5.4.26). Catalysed by diaminohydroxyphosphoribosylaminopyrimidine deaminase / 5-amino-6-(5-phosphoribosylamino)uracil reductase: Srot_2652.
3. 5-Amino-6-(5'-phosphoribosylamino)uracil => 5-Amino-6-(5'-phospho-D-ribitylamino)uracil. 5-Amino-6-(5'-phospho-D-ribitylamino)uracil + NADP+ <=> 5-Amino-6-(5'-phosphoribosylamino)uracil + NADPH + H+ (R03458, EC 1.1.1.193). Catalysed by diaminohydroxyphosphoribosylaminopyrimidine deaminase / 5-amino-6-(5-phosphoribosylamino)uracil reductase: Srot_2652.
4. 5-Amino-6-(5'-phospho-D-ribitylamino)uracil => 5-Amino-6-(1-D-ribitylamino)uracil. Reaction R07280. No gene is listed for this step.
5. New starting compound: D-Ribulose 5-phosphate => L-3,4-Dihydroxybutan-2-one 4-phosphate. D-Ribulose 5-phosphate <=> L-3,4-Dihydroxybutan-2-one 4-phosphate + Formate (R07281, EC 4.1.99.12). Catalysed by 3,4-dihydroxy 2-butanone 4-phosphate synthase / GTP cyclohydrolase II: Srot_2650.
6. 5-Amino-6-(1-D-ribitylamino)uracil + L-3,4-Dihydroxybutan-2-one 4-phosphate => 6,7-Dimethyl-8-(D-ribityl)lumazine. 5-Amino-6-(1-D-ribitylamino)uracil + L-3,4-Dihydroxybutan-2-one 4-phosphate <=> 6,7-Dimethyl-8-(D-ribityl)lumazine + 2 H2O + Orthophosphate (R04457, EC 2.5.1.78). Catalysed by 6,7-dimethyl-8-ribityllumazine synthase: Srot_2649.
7. 6,7-Dimethyl-8-(D-ribityl)lumazine => Riboflavin. 2 6,7-Dimethyl-8-(D-ribityl)lumazine <=> Riboflavin + 5-Amino-6-(1-D-ribitylamino)uracil (R00066, EC 2.5.1.9). Catalysed by riboflavin synthase: Srot_2651.
8. Riboflavin => FMN. ATP + Riboflavin <=> ADP + FMN (R00549, EC 2.7.1.26). Catalysed by riboflavin kinase / FMN adenylyltransferase: Srot_2001.
9. FMN => FAD. ATP + FMN <=> Diphosphate + FAD (R00161, EC 2.7.7.2). Catalysed by riboflavin kinase / FMN adenylyltransferase: Srot_2001.

## Menaquinone biosynthesis, chorismate (+ polyprenyl-PP) => menaquinol (module M00116, partly present)
1. Chorismate <=> Isochorismate. Reaction R01717. No gene is listed for this step.
2. Isochorismate => 2-Succinyl-5-enolpyruvyl-6-hydroxy-3-cyclohexene-1-carboxylate. Isochorismate + 2-Oxoglutarate <=> 2-Succinyl-5-enolpyruvyl-6-hydroxy-3-cyclohexene-1-carboxylate + CO2 (R08165, EC 2.2.1.9). Catalysed by 2-succinyl-5-enolpyruvyl-6-hydroxy-3-cyclohexene-1-carboxylate synthase: Srot_0606.
3. 2-Succinyl-5-enolpyruvyl-6-hydroxy-3-cyclohexene-1-carboxylate => (1R,6R)-6-Hydroxy-2-succinylcyclohexa-2,4-diene-1-carboxylate. Reaction R08166. No gene is listed for this step.
4. (1R,6R)-6-Hydroxy-2-succinylcyclohexa-2,4-diene-1-carboxylate => 2-Succinylbenzoate. 2-Succinylbenzoate + H2O <=> (1R,6R)-6-Hydroxy-2-succinylcyclohexa-2,4-diene-1-carboxylate (R04031, EC 4.2.1.113). Catalysed by o-succinylbenzoate synthase: Srot_0755.
5. 2-Succinylbenzoate => 2-Succinylbenzoyl-CoA. ATP + 2-Succinylbenzoate + CoA <=> AMP + Diphosphate + 2-Succinylbenzoyl-CoA (R04030, EC 6.2.1.26). Catalysed by o-succinylbenzoate---CoA ligase: Srot_0600.
6. 2-Succinylbenzoyl-CoA => 1,4-Dihydroxy-2-naphthoyl-CoA. 2-Succinylbenzoyl-CoA <=> 1,4-Dihydroxy-2-naphthoyl-CoA + H2O (R07263, EC 4.1.3.36). Catalysed by naphthoate synthase: Srot_2754.
7. 1,4-Dihydroxy-2-naphthoyl-CoA => 1,4-Dihydroxy-2-naphthoate. 1,4-Dihydroxy-2-naphthoyl-CoA + H2O <=> 1,4-Dihydroxy-2-naphthoate + CoA (R07262, EC 3.1.2.28). Catalysed by 1,4-dihydroxy-2-naphthoyl-CoA hydrolase: Srot_1781.
8. 1,4-Dihydroxy-2-naphthoate + all-trans-Polyprenyl diphosphate => Demethylmenaquinol. all-trans-Polyprenyl diphosphate + 1,4-Dihydroxy-2-naphthoate <=> Demethylmenaquinol + Diphosphate + CO2 (R10757, EC 2.5.1.74). Catalysed by 1,4-dihydroxy-2-naphthoate polyprenyltransferase: Srot_1687.
9. Demethylmenaquinol => Menaquinol. Demethylmenaquinol + S-Adenosyl-L-methionine <=> Menaquinol + S-Adenosyl-L-homocysteine (R09736, EC 2.1.1.163). Catalysed by demethylmenaquinone methyltransferase / 2-methoxy-6-polyprenyl-1,4-benzoquinol methylase: Srot_2774.

## De novo pyrimidine biosynthesis, glutamine (+ PRPP) => UMP (module M00051, partly present)
1. L-Glutamine => Carbamoyl phosphate. 2 ATP + L-Glutamine + HCO3- + H2O <=> 2 ADP + Orthophosphate + L-Glutamate + Carbamoyl phosphate (R00575, EC 6.3.5.5). Catalysed by carbamoyl-phosphate synthase large subunit: Srot_2299; carbamoyl-phosphate synthase small subunit: Srot_2313.
2. Carbamoyl phosphate => N-Carbamoyl-L-aspartate. Carbamoyl phosphate + L-Aspartate <=> Orthophosphate + N-Carbamoyl-L-aspartate (R01397, EC 2.1.3.2). Catalysed by aspartate carbamoyltransferase catalytic subunit: Srot_2316.
3. N-Carbamoyl-L-aspartate => (S)-Dihydroorotate. (S)-Dihydroorotate + H2O <=> N-Carbamoyl-L-aspartate (R01993, EC 3.5.2.3). Catalysed by dihydroorotase: Srot_2315.
4. (S)-Dihydroorotate => Orotate. (S)-Dihydroorotate + Quinone <=> Orotate + Hydroquinone (R01868, EC 1.3.5.2). Catalysed by dihydroorotate dehydrogenase: Srot_1211.
5. Orotate + 5-Phospho-alpha-D-ribose 1-diphosphate => Orotidine 5'-phosphate. Orotidine 5'-phosphate + Diphosphate <=> Orotate + 5-Phospho-alpha-D-ribose 1-diphosphate (R01870, EC 2.4.2.10). Catalysed by orotate phosphoribosyltransferase: Srot_1611.
6. Orotidine 5'-phosphate => UMP. Orotidine 5'-phosphate <=> UMP + CO2 (R00965, EC 4.1.1.23). Catalysed by orotidine-5'-phosphate decarboxylase: Srot_2298.

## Thiamine biosynthesis, prokaryotes, AIR (+ DXP/glycine) => TMP/TPP (module M00895, partly present)
1. Sulfur-carrier protein => Adenylyl-[sulfur-carrier protein]. Reaction R07459. No gene is listed for this step.
2. Adenylyl-[sulfur-carrier protein] => Thiocarboxy-[sulfur-carrier protein]. Reaction R07461. No gene is listed for this step.
3. New starting compound: Glycine => Iminoglycine. Glycine + Oxygen <=> Iminoglycine + Hydrogen peroxide (R07463, EC 1.4.3.19). Catalysed by glycine oxidase: Srot_1235.
4. 1-Deoxy-D-xylulose 5-phosphate + Iminoglycine + Thiocarboxy-[sulfur-carrier protein] => 2-[(2R,5Z)-2-Carboxy-4-methylthiazol-5(2H)-ylidene]ethyl phosphate. 1-Deoxy-D-xylulose 5-phosphate + Iminoglycine + Thiocarboxy-[sulfur-carrier protein] <=> 2-[(2R,5Z)-2-Carboxy-4-methylthiazol-5(2H)-ylidene]ethyl phosphate + Sulfur-carrier protein + 2 H2O (R10247, EC 2.8.1.10). Catalysed by thiazole synthase: Srot_1237.
5. 2-[(2R,5Z)-2-Carboxy-4-methylthiazol-5(2H)-ylidene]ethyl phosphate => 2-(2-Carboxy-4-methylthiazol-5-yl)ethyl phosphate. Reaction R09977. No gene is listed for this step.
6. New starting compound: Aminoimidazole ribotide => 4-Amino-2-methyl-5-(phosphooxymethyl)pyrimidine. Aminoimidazole ribotide + S-Adenosyl-L-methionine <=> 4-Amino-2-methyl-5-(phosphooxymethyl)pyrimidine + 5'-Deoxyadenosine + L-Methionine + Formate + CO (R03472, EC 4.1.99.17). Catalysed by phosphomethylpyrimidine synthase: Srot_1250.
7. 4-Amino-2-methyl-5-(phosphooxymethyl)pyrimidine => 4-Amino-5-hydroxymethyl-2-methylpyrimidine diphosphate. ATP + 4-Amino-2-methyl-5-(phosphooxymethyl)pyrimidine <=> ADP + 4-Amino-5-hydroxymethyl-2-methylpyrimidine diphosphate (R04509, EC 2.7.4.7). Catalysed by hydroxymethylpyrimidine/phosphomethylpyrimidine kinase: Srot_1243.
8. 4-Amino-5-hydroxymethyl-2-methylpyrimidine diphosphate + 2-(2-Carboxy-4-methylthiazol-5-yl)ethyl phosphate => Thiamin monophosphate. 4-Amino-5-hydroxymethyl-2-methylpyrimidine diphosphate + 2-(2-Carboxy-4-methylthiazol-5-yl)ethyl phosphate <=> Thiamin monophosphate + Diphosphate + CO2 (R10712, EC 2.5.1.3). Catalysed by thiamine-phosphate pyrophosphorylase: Srot_1234.
9. Thiamin monophosphate => Thiamin diphosphate. ATP + Thiamin monophosphate <=> ADP + Thiamin diphosphate (R00617, EC 2.7.4.16). Catalysed by thiamine-monophosphate kinase: Srot_0992.

## NAD biosynthesis, aspartate => quinolinate => NAD (module M00115, partly present)
1. L-Aspartate => Iminoaspartate. Reaction R00481 or R07410 or R07407. No gene is listed for this step.
2. Iminoaspartate => Quinolinate. Quinolinate + 2 H2O + Orthophosphate <=> Iminoaspartate + Glycerone phosphate (R04292, EC 2.5.1.72). Catalysed by quinolinate synthase: Srot_0709.
3. Quinolinate => Nicotinate D-ribonucleotide. Nicotinate D-ribonucleotide + Diphosphate + CO2 <=> Quinolinate + 5-Phospho-alpha-D-ribose 1-diphosphate (R03348, EC 2.4.2.19). Catalysed by nicotinate-nucleotide pyrophosphorylase (carboxylating): Srot_0710.
4. Nicotinate D-ribonucleotide => Deamino-NAD+. ATP + Nicotinate D-ribonucleotide <=> Diphosphate + Deamino-NAD+ (R03005, EC 2.7.7.18). Catalysed by nicotinate-nucleotide adenylyltransferase: Srot_1006.
5. Deamino-NAD+ => NAD+. ATP + Deamino-NAD+ + Ammonia <=> AMP + Diphosphate + NAD+ (R00189, EC 6.3.1.5). Catalysed by NAD+ synthase: Srot_1281.

## Molybdenum cofactor biosynthesis, GTP => molybdenum cofactor (module M00880, partly present)
1. GTP => (8S)-3',8-Cyclo-7,8-dihydroguanosine 5'-triphosphate. GTP + S-Adenosyl-L-methionine + Reduced acceptor <=> (8S)-3',8-Cyclo-7,8-dihydroguanosine 5'-triphosphate + 5'-Deoxyadenosine + L-Methionine + Acceptor (R09394, EC 4.1.99.22). Catalysed by GTP 3',8-cyclase: Srot_2857.
2. (8S)-3',8-Cyclo-7,8-dihydroguanosine 5'-triphosphate => Precursor Z. (8S)-3',8-Cyclo-7,8-dihydroguanosine 5'-triphosphate + H2O <=> Precursor Z + Diphosphate (R11372, EC 4.6.1.17). Catalysed by cyclic pyranopterin monophosphate synthase: Srot_2874.
3. Precursor Z => Molybdopterin. Precursor Z + 2 Thiocarboxy-[sulfur-carrier protein] <=> Molybdopterin + 2 Sulfur-carrier protein (R09395, EC 2.8.1.12). Catalysed by molybdopterin synthase catalytic subunit: Srot_2872.
4. Molybdopterin => Adenylated molybdopterin. Reaction R09726. No gene is listed for this step.
5. Adenylated molybdopterin => Molybdoenzyme molybdenum cofactor. Adenylated molybdopterin + Molybdate <=> Molybdoenzyme molybdenum cofactor + AMP + H2O (R09735, EC 2.10.1.1). Catalysed by molybdopterin molybdotransferase: Srot_0402, Srot_0507.

## C1-unit interconversion, prokaryotes (module M00140, partly present)
1. Tetrahydrofolate => 5,10-Methylenetetrahydrofolate. 5,10-Methylenetetrahydrofolate + Glycine + H2O <=> Tetrahydrofolate + L-Serine (R00945, EC 2.1.2.1). Catalysed by glycine hydroxymethyltransferase: Srot_2593.
2. 5,10-Methylenetetrahydrofolate <=> 5,10-Methenyltetrahydrofolate. 5,10-Methylenetetrahydrofolate + NADP+ <=> 5,10-Methenyltetrahydrofolate + NADPH (R01220, EC 1.5.1.5). Catalysed by methylenetetrahydrofolate dehydrogenase (NADP+) / methenyltetrahydrofolate cyclohydrolase: Srot_1890.
3. 5,10-Methenyltetrahydrofolate <=> 10-Formyltetrahydrofolate. 5,10-Methenyltetrahydrofolate + H2O <=> 10-Formyltetrahydrofolate + H+ (R01655, EC 3.5.4.9). Catalysed by methylenetetrahydrofolate dehydrogenase (NADP+) / methenyltetrahydrofolate cyclohydrolase: Srot_1890.
4. 10-Formyltetrahydrofolate => Tetrahydrofolate. Reaction R00943. No gene is listed for this step.

## Pantothenate biosynthesis, valine/L-aspartate => pantothenate (module M00119, partly present)
1. L-Valine <=> 3-Methyl-2-oxobutanoic acid. L-Valine + 2-Oxoglutarate <=> 3-Methyl-2-oxobutanoic acid + L-Glutamate (R01214, EC 2.6.1.42). Catalysed by branched-chain amino acid aminotransferase: Srot_1051.
2. 3-Methyl-2-oxobutanoic acid => 2-Dehydropantoate. 5,10-Methylenetetrahydrofolate + 3-Methyl-2-oxobutanoic acid + H2O <=> Tetrahydrofolate + 2-Dehydropantoate (R01226, EC 2.1.2.11). Catalysed by 3-methyl-2-oxobutanoate hydroxymethyltransferase: Srot_0528.
3. 2-Dehydropantoate => (R)-Pantoate. Reaction R02472. No gene is listed for this step.
4. New starting compound: L-Aspartate => beta-Alanine. Reaction R00489. No gene is listed for this step.
5. (R)-Pantoate + beta-Alanine => Pantothenate. ATP + (R)-Pantoate + beta-Alanine <=> AMP + Diphosphate + Pantothenate (R02473, EC 6.3.2.1). Catalysed by pantoate--beta-alanine ligase: Srot_0428.

## Further reactions
- 3-Ketoglutaryl-[acp] methyl ester => 3-Hydroxyglutaryl-[acp] methyl ester. 3-Ketoglutaryl-[acp] methyl ester + NADPH + H+ <=> 3-Hydroxyglutaryl-[acp] methyl ester + NADP+ (R10116, EC 1.1.1.100). Catalysed by 3-oxoacyl-[acyl-carrier protein] reductase: Srot_2161.
- 3-Ketopimeloyl-[acp] methyl ester => 3-Hydroxypimeloyl-[acp] methyl ester. 3-Ketopimeloyl-[acp] methyl ester + NADPH + H+ <=> 3-Hydroxypimeloyl-[acp] methyl ester + NADP+ (R10120, EC 1.1.1.100). Catalysed by 3-oxoacyl-[acyl-carrier protein] reductase: Srot_2161.
- 2-Methoxy-6-all-trans-polyprenyl-1,4-benzoquinol => 5-Methoxy-2-methyl-3-(all-trans-polyprenyl)benzene-1,4-diol. S-Adenosyl-L-methionine + 2-Methoxy-6-all-trans-polyprenyl-1,4-benzoquinol <=> S-Adenosyl-L-homocysteine + 5-Methoxy-2-methyl-3-(all-trans-polyprenyl)benzene-1,4-diol (R09737, EC 2.1.1.201). Catalysed by demethylmenaquinone methyltransferase / 2-methoxy-6-polyprenyl-1,4-benzoquinol methylase: Srot_2774.
- Dimethylbenzimidazole => N1-(5-Phospho-alpha-D-ribosyl)-5,6-dimethylbenzimidazole. Nicotinate D-ribonucleotide + Dimethylbenzimidazole <=> Nicotinate + N1-(5-Phospho-alpha-D-ribosyl)-5,6-dimethylbenzimidazole + H+ (R04148, EC 2.4.2.21). Catalysed by nicotinate-nucleotide--dimethylbenzimidazole phosphoribosyltransferase: Srot_1052.
- N1-(5-Phospho-alpha-D-ribosyl)-5,6-dimethylbenzimidazole => alpha-Ribazole. N1-(5-Phospho-alpha-D-ribosyl)-5,6-dimethylbenzimidazole + H2O <=> alpha-Ribazole + Orthophosphate (R04594, EC 3.1.3.73). Catalysed by ribonuclease H / adenosylcobalamin/alpha-ribazole phosphatase: Srot_0625.
- D-Fructose 6-phosphate => D-Mannose 6-phosphate. D-Mannose 6-phosphate <=> D-Fructose 6-phosphate (R00772, EC 5.3.1.8). Catalysed by mannose-6-phosphate isomerase: Srot_0632.
- D-Mannose 1-phosphate => GDP-mannose. GTP + D-Mannose 1-phosphate <=> Diphosphate + GDP-mannose (R00885, EC 2.7.7.13). Catalysed by mannose-1-phosphate guanylyltransferase: Srot_2673.
- D-Glucose 1-phosphate => UDP-glucose. UTP + D-Glucose 1-phosphate <=> Diphosphate + UDP-glucose (R00289, EC 2.7.7.9). Catalysed by UTP--glucose-1-phosphate uridylyltransferase: Srot_0508.
- UDP-glucose => UDP-glucuronate. UDP-glucose + H2O + 2 NAD+ <=> UDP-glucuronate + 2 NADH + 2 H+ (R00286, EC 1.1.1.22). Catalysed by UDPglucose 6-dehydrogenase: Srot_1228.
- 2-Oxo-3-hydroxy-4-phosphobutanoate <=> O-Phospho-4-hydroxy-L-threonine. O-Phospho-4-hydroxy-L-threonine + 2-Oxoglutarate <=> 2-Oxo-3-hydroxy-4-phosphobutanoate + L-Glutamate (R05085, EC 2.6.1.52). Catalysed by phosphoserine aminotransferase: Srot_0180.
- Pyridoxine phosphate => Pyridoxal phosphate. Pyridoxine phosphate + Oxygen <=> Hydrogen peroxide + Pyridoxal phosphate (R00278, EC 1.4.3.5). Catalysed by pyridoxamine 5'-phosphate oxidase: Srot_0181.
- (2S)-2-Phospholactate => (2S)-Lactyl-2-diphospho-5'-guanosine. (2S)-2-Phospholactate + GTP <=> (2S)-Lactyl-2-diphospho-5'-guanosine + Diphosphate (R09397, EC 2.7.7.68). Catalysed by 2-phospho-L-lactate/phosphoenolpyruvate guanylyltransferase: Srot_0988.
- (2S)-Lactyl-2-diphospho-5'-guanosine + 7,8-Didemethyl-8-hydroxy-5-deazariboflavin => Coenzyme F420-0. 7,8-Didemethyl-8-hydroxy-5-deazariboflavin + (2S)-Lactyl-2-diphospho-5'-guanosine <=> Coenzyme F420-0 + GMP (R09398, EC 2.7.8.28). Catalysed by LPPG:FO 2-phospho-L-lactate transferase: Srot_2670.
- 3-Aminopropanal => beta-Alanine. 3-Aminopropanal + NAD+ + H2O <=> beta-Alanine + NADH + H+ (R00904, EC 1.2.1.3). Catalysed by aldehyde dehydrogenase (NAD+): Srot_1892.
- 8-Amino-7-(carboxyamino)nonanoate => Dethiobiotin. 8-Amino-7-(carboxyamino)nonanoate + ATP <=> Dethiobiotin + ADP + Orthophosphate (R12934, EC 6.3.3.3). Catalysed by dethiobiotin synthetase: Srot_0705.
- D-Ribose 5-phosphate + D-Glyceraldehyde 3-phosphate + L-Glutamine => Pyridoxal phosphate. D-Ribose 5-phosphate + D-Glyceraldehyde 3-phosphate + L-Glutamine <=> Pyridoxal phosphate + L-Glutamate + 3 H2O + Orthophosphate (R10089, EC 4.3.3.6). Catalysed by pyridoxal 5'-phosphate synthase pdxS subunit: Srot_1801; pyridoxal 5'-phosphate synthase pdxT subunit: Srot_1446.
- Chorismate => 4-Amino-4-deoxychorismate. Chorismate + L-Glutamine <=> 4-Amino-4-deoxychorismate + L-Glutamate (R01716, EC 2.6.1.85). Catalysed by para-aminobenzoate synthetase component II: Srot_0327; para-aminobenzoate synthetase component I: Srot_2244.
- 4-Amino-4-deoxychorismate => 4-Aminobenzoate. 4-Amino-4-deoxychorismate <=> 4-Aminobenzoate + Pyruvate (R05553, EC 4.1.3.38). Catalysed by 4-amino-4-deoxychorismate lyase: Srot_3056.
- Heme => Heme O. Heme + H2O + trans,trans-Farnesyl diphosphate <=> Heme O + Diphosphate (R07411, EC 2.5.1.141). Catalysed by heme o synthase: Srot_0468.
- Heme O => Heme A. Heme O + H2O + 2 Acceptor <=> Heme A + 2 Reduced acceptor (R07412, EC 1.17.99.9). Catalysed by heme a synthase: Srot_2074.
- GTP => 7,8-Dihydroneopterin 3'-triphosphate. GTP + H2O <=> 7,8-Dihydroneopterin 3'-triphosphate + Formate (R00424, EC 3.5.4.16). Catalysed by GTP cyclohydrolase IA: Srot_0421.
- 4-Methyl-5-(2-phosphooxyethyl)thiazole + 4-Amino-5-hydroxymethyl-2-methylpyrimidine diphosphate => Thiamin monophosphate. 4-Amino-5-hydroxymethyl-2-methylpyrimidine diphosphate + 4-Methyl-5-(2-phosphooxyethyl)thiazole <=> Diphosphate + Thiamin monophosphate (R03223, EC 2.5.1.3). Catalysed by thiamine-phosphate pyrophosphorylase: Srot_1234.
- NAD+ => NADP+. ATP + NAD+ <=> ADP + NADP+ (R00104, EC 2.7.1.23). Catalysed by NAD+ kinase: Srot_1565.
- Dihydrofolate <=> Folate. Dihydrofolate + NAD+ <=> Folate + NADH + H+ (R02235, EC 1.5.1.3). Catalysed by dihydrofolate reductase: Srot_1991.
- Folate => Tetrahydrofolate. Tetrahydrofolate + 2 NAD+ <=> Folate + 2 NADH + 2 H+ (R00937, EC 1.5.1.3). Catalysed by dihydrofolate reductase: Srot_1991.
- Tetrahydrofolate <=> THF-L-glutamate. ATP + Tetrahydrofolate + L-Glutamate <=> ADP + Orthophosphate + THF-L-glutamate (R00942, EC 6.3.2.17). Catalysed by dihydrofolate synthase / folylpolyglutamate synthase: Srot_1759.
- Folate => Tetrahydrofolate. Tetrahydrofolate + 2 NADP+ <=> Folate + 2 NADPH + 2 H+ (R00940, EC 1.5.1.3). Catalysed by dihydrofolate reductase: Srot_1991.
- Dihydrofolate <=> Folate. Dihydrofolate + NADP+ <=> Folate + NADPH + H+ (R02236, EC 1.5.1.3). Catalysed by dihydrofolate reductase: Srot_1991.
- 4-Amino-5-hydroxymethyl-2-methylpyrimidine => 4-Amino-2-methyl-5-(phosphooxymethyl)pyrimidine. ATP + 4-Amino-5-hydroxymethyl-2-methylpyrimidine <=> ADP + 4-Amino-2-methyl-5-(phosphooxymethyl)pyrimidine (R03471, EC 2.7.1.49). Catalysed by hydroxymethylpyrimidine/phosphomethylpyrimidine kinase: Srot_1243.
- Enzyme N6-(dihydrolipoyl)lysine <=> Enzyme N6-(lipoyl)lysine. Enzyme N6-(dihydrolipoyl)lysine + NAD+ <=> Enzyme N6-(lipoyl)lysine + NADH + H+ (R07618, EC 1.8.1.4). Catalysed by dihydrolipoyl dehydrogenase: Srot_1984.
- L-Methionine => S-Adenosyl-L-methionine. Orthophosphate + Diphosphate + S-Adenosyl-L-methionine <=> ATP + L-Methionine + H2O (R00177, EC 2.5.1.6). Catalysed by S-adenosylmethionine synthetase: Srot_2293.
- Nicotinamide => Nicotinate. Nicotinamide + H2O <=> Nicotinate + Ammonia (R01268, EC 3.5.1.19). Catalysed by nicotinamidase/pyrazinamidase: Srot_1823.
- Nicotinate => Nicotinate D-ribonucleotide. Nicotinate D-ribonucleotide + Diphosphate + ADP + Orthophosphate <=> Nicotinate + 5-Phospho-alpha-D-ribose 1-diphosphate + ATP + H2O + H+ (R01724, EC 6.3.4.21). Catalysed by nicotinate phosphoribosyltransferase: Srot_1514.
- L-Cysteine => [Enzyme]-S-sulfanylcysteine. [Enzyme]-cysteine + L-Cysteine <=> [Enzyme]-S-sulfanylcysteine + L-Alanine (R07460, EC 2.8.1.7). Catalysed by cysteine desulfurase: Srot_1571.
- 7,8-Dihydrobiopterin => Tetrahydrobiopterin. Tetrahydrobiopterin + NADP+ <=> 7,8-Dihydrobiopterin + NADPH + H+ (R11765, EC 1.5.1.3). Catalysed by dihydrofolate reductase: Srot_1991.
- THF-polyglutamate <=> THF-polyglutamate. ATP + THF-polyglutamate(n) + L-Glutamate <=> ADP + Orthophosphate + THF-polyglutamate(n+1) (R04241, EC 6.3.2.17). Catalysed by dihydrofolate synthase / folylpolyglutamate synthase: Srot_1759.

## Modules complete in this genome
- Tetrahydrofolate biosynthesis, GTP => THF (M00126)
- Adenine ribonucleotide biosynthesis, IMP => ADP,ATP (M00049)
- Pyrimidine ribonucleotide biosynthesis, UMP => UDP/UTP,CDP/CTP (M00052)
- Coenzyme A biosynthesis, pantothenate => CoA (M00120)
- Biotin biosynthesis, pimeloyl-ACP/CoA => biotin (M00123)
- Siroheme biosynthesis, glutamyl-tRNA => siroheme (M00846)
- Lipoic acid biosynthesis, plants and bacteria, octanoyl-ACP => dihydrolipoyl-E2/H (M00881)
- Heme biosynthesis, bacteria, glutamyl-tRNA => coproporphyrin III => heme (M00926)
- Pyridoxal phosphate biosynthesis, R5P + glyceraldehyde-3P + glutamine => pyridoxal-P (M00916)
